1702221.0 (lanl/friendlyNets): Starch and sucrose metabolism
Organism: Faecalibaculum rodentium
8 reactions and 8 genes.
The model file names no subsystems; reactions are grouped by the subsystem or pathway that their identifiers have in BiGG, VMH, KEGG or MetaCyc, so a group may be only a fragment of its pathway.

1. Maltose:phosphate 1-beta-D-glucosyltransferase, EC 2.4.1.8
   Phosphate + Maltose <=> beta-D-Glucose 1-phosphate + D-Glucose  (cytosol)
   Genes: aalo17_RS02300 or aalo17_RS03160

2. Amylomaltase (maltotetraose), EC 2.4.1.25, 2.4.1.8, 3.2.1.20
   Maltose + Maltotetraose <=> D-Glucose + Maltopentaose  (cytosol)
   Genes: malQ or malQ or malQ

3. Amylomaltase (maltopentaose), EC 2.4.1.25, 2.4.1.8, 3.2.1.20
   Maltose + Maltopentaose <=> Maltohexaose + D-Glucose  (cytosol)
   Genes: malQ or malQ or malQ

4. Amylomaltase (maltotriose), EC 2.4.1.25, 2.4.1.8, 3.2.1.20
   Amylotriose + Maltose <=> D-Glucose + Maltotetraose  (cytosol)
   Genes: malQ or malQ or malQ

5. beta-D-Glucose 1-phosphate 1,6-phosphomutase, EC 5.4.2.6
   beta-D-Glucose 1-phosphate <=> beta-D-Glucose 6-phosphate  (cytosol)
   Genes: aalo17_RS01350

6. Sucrose 6-phosphate fructohydrolase, EC 3.2.1.26
   H2O + 6-Phosphosucrose <=> D-glucose-6-phosphate + D-Fructose  (cytosol)
   Genes: aalo17_RS13090 or aalo17_RS09710

7. sucrose:phosphate alpha-D-glucosyltransferase, EC 2.4.1.7
   Phosphate + Sucrose <=> D-Fructose + Glucose-1-phosphate  (cytosol)
   Genes: gtfA

8. ATP:alpha-D-glucose-1-phosphate adenylyltransferase, EC 2.7.7.27
   ATP + Glucose-1-phosphate => ADPglucose + PPi  (cytosol)
   Genes: aalo17_RS06335

Genes: malQ, aalo17_RS06335, aalo17_RS02300, aalo17_RS03160, aalo17_RS01350, aalo17_RS13090, aalo17_RS09710, gtfA